Alternate Carbon Metabolism in Corynebacterium glutamicum ATCC 13032
Subsystem of iCW773_psilocybin (27410/group-assignment-2021-Group-13-Psilocybin-production-in-Corynebacterium-glutamicum), a genome-scale metabolic model of Corynebacterium glutamicum ATCC 13032. It holds 53 reactions and 63 genes.
The model file names no subsystems; reactions are grouped by the subsystem or pathway that their identifiers have in BiGG, VMH, KEGG or MetaCyc, so a group may be only a fragment of its pathway.

1. N-Acetylneuraminate lyase, EC 4.1.3.3
   N-Acetylneuraminate → N-AcetyL D mannosamine + Pyruvate  (cytosol)
   Genes: cg2931 Closed in the default model.

2. adenosine hydrolase, EC 3.2.2.1, 3.2.2.7, 3.2.2.8
   Adenosine + H2O → Adenine + D_Ribose  (cytosol)
   Genes: cg0134 or cg0870 or cg1048

3. ribokinase, EC 2.7.1.15
   ATP + D_Ribose → ADP + H+ + alpha_D_Ribose 5-phosphate  (cytosol)
   Genes: cg1546 and cg2554

4. Amylomaltase (maltotriose), EC 2.4.1.25
   Maltose + Maltotriose → D_Glucose + Maltotetraose  (cytosol)
   Genes: cg2523 Closed in the default model.

5. D_glucose O-acetyltransferase, EC 2.3.1.79
   AcetyL_CoA + D_Glucose → 6-Acetyl-D-glucose + CoA  (cytosol)
   Genes: cg0180 Closed in the default model.

6. Amylomaltase (maltotetraose), EC 2.4.1.25
   Maltose + Maltotetraose → D_Glucose + Maltopentaose  (cytosol)
   Genes: cg2523 Closed in the default model.

7. Amylomaltase (maltopentaose), EC 2.4.1.25
   Maltose + Maltopentaose → D_Glucose + Maltohexaose  (cytosol)
   Genes: cg2523 Closed in the default model.

8. Amylomaltase (maltohexaose), EC 2.4.1.25
   Maltose + Maltohexaose → D_Glucose + Maltoheptaose  (cytosol)
   Genes: cg2523 Closed in the default model.

9. N-acetylmannosamine 6-phosphate epimerase, EC 5.1.3.9
   N-AcetyL_D_mannosamine 6-phosphate → N-AcetyL_D_glucosamine 6-phosphate  (cytosol)
   Genes: cg2933 Closed in the default model.

10. N-acetylglucosamine-6-phosphate deacetylase, EC 3.5.1.25
   N-AcetyL_D_glucosamine 6-phosphate + H2O → Acetate + D_Glucosamine 6-phosphate  (cytosol)
   Genes: cg2929 Closed in the default model.

11. glucosamine-6-phosphate deaminase, EC 3.5.99.6
   D_Glucosamine 6-phosphate + H2O → D_Fructose 6-phosphate + Ammonium  (cytosol)
   Genes: cg2928

12. D_fructose 6-phosphate phosphatase
   D_Fructose 6-phosphate + H2O → D_Fructose + Phosphate  (cytosol)
   Genes: cg0045 or cg0046 or cg2120

13. hexokinase (D_fructose:ATP), EC 2.7.1.1, 2.7.1.4
   ATP + D_Fructose → ADP + D_Fructose 6-phosphate + H+  (cytosol)

14. mannitoL_1-phosphate 5_Dehydrogenase, EC 1.1.1.17
   D_Fructose 6-phosphate + H+ + NADH → D_Mannitol 1-phosphate + NAD+  (cytosol)
   Genes: cg0143 Closed in the default model.

15. xylose isomerase, EC 5.3.1.5
   D_Fructose → D_Glucose  (cytosol)
   Genes: cg0212

16. L_arabinose isomerase, EC 5.3.1.4, 5.3.1.5
   L_Arabinose → rbL_L  (cytosol)
   Genes: cg1160 or cg3334 Closed in the default model.

17. 2,3_DehydroadipyL_CoA hydratase, EC 4.2.1.17
   2,3-dehydroadipyl-CoA + H2O → (3S)-3-Hydroxyadipyl-CoA  (cytosol)
   Genes: cg1049 Closed in the default model.

18. Dihydroxyacetone phosphotransferase, EC 2.7.1.121
   Dihydroxyacetone + Phosphoenolpyruvate → Dihydroxyacetone phosphate + Pyruvate  (cytosol)
   Genes: cg1724 Closed in the default model.

19. glyceroL_3-phosphate dehydrogenase (NADP), EC 1.1.1.94
   Dihydroxyacetone phosphate + H+ + NADPH → Glycerol 3-phosphate + NADP+  (cytosol)
   Genes: cg1492

20. glyceroL_3-phosphatase, EC 3.1.3.2, 3.1.3.21
   Glycerol 3-phosphate + H2O → Glycerol + Phosphate  (cytosol)
   Genes: cg1700

21. alcohol dehydrogenase (glycerol), EC 1.1.1.21, 1.1.1.72
   Glycerol + NAD+ → D_Glyceraldehyde + H+ + NADH  (cytosol)
   Genes: cg0400 or cg1423 or cg2714

22. glycerol kinase, EC 2.7.1.30
   ATP + Glycerol → ADP + Glycerol 3-phosphate + H+  (cytosol)
   Genes: cg3198

23. dihydropteridine reductase (NADH), EC 1.5.1.34
   6,7-Dihydropteridine + 3 H+ + NADH → NAD+ + 5,6,7,8-tetrahydropteridine  (cytosol)
   Genes: cg3141 Closed in the default model.

24. deoxyribose-phosphate aldolase, EC 4.1.2.4
   2_Deoxy_D_ribose 5-phosphate → Acetaldehyde + Glyceraldehyde 3-phosphate  (cytosol)
   Genes: cg0458 Closed in the default model.

25. aldehyde dehydrogenase (acetaldehyde, NAD), EC 1.2.1.3, 1.2.1.5
   Acetaldehyde + H2O + NAD+ → Acetate + 2 H+ + NADH  (cytosol)
   Genes: cg2953

26. beta-fructofuranosidase, EC 3.2.1.26
   H2O + Sucrose 6-phosphate → D_Fructose + D_Glucose 6-phosphate  (cytosol)
   Genes: cg2927 or cg1267 Closed in the default model.

27. phosphoglucomutase, EC 5.4.2.2, 5.4.2.5, 5.4.2.8
   D_Glucose 6-phosphate → D_Glucose 1-phosphate  (cytosol)
   Genes: cg2800

28. alpha,alpha-trehalose-phosphate synthase (UDP-forming), EC 2.4.1.15
   D_Glucose 6-phosphate + UDPglucose → H+ + alpha,alpha'-Trehalose 6-phosphate + UDP  (cytosol)
   Genes: cg2907

29. trehalose-phosphatase, EC 3.1.3.12
   H2O + alpha,alpha'-Trehalose 6-phosphate → Phosphate + Trehalose  (cytosol)
   Genes: cg2909

30. fructose-1-phosphate kinase, EC 2.7.1.56
   ATP + D_Fructose 1-phosphate → ADP + D_Fructose 1,6_Bisphosphate + H+  (cytosol)
   Genes: cg2119 Closed in the default model.

31. glucarate dehydratase, EC 4.2.1.40
   D_Glucarate → 5-Dehydro-4-deoxy-D-glucarate + H2O  (cytosol)
   Genes: cg0502 Closed in the default model.

32. (S,S)-2,3_Butanediol dehydrogenase, EC 1.1.1.6
   Dihydroxyacetone + H+ + NADH → Glycerol + NAD+  (cytosol)
   Genes: cg2958 Closed in the default model.

33. gluconokinase, EC 2.7.1.12
   ATP + D_Gluconate → 6-Phospho D gluconate + ADP + H+  (cytosol)
   Genes: cg2732 or cg3336 Closed in the default model.

34. glucuronate isomerase (D_glucuronate), EC 5.3.1.12
   D_Glucuronate → D_Fructuronate  (cytosol)
   Genes: cg2731 Closed in the default model.

35. hydroxypyruvate isomerase, EC 5.3.1.22
   Hydroxypyruvate → 2-Hydroxy-3-oxopropanoate  (cytosol)
   Genes: cg2312 and cg2716 Closed in the default model.

36. AcetyL_CoA:hexanoate-CoA transferase, EC 2.8.3.8
   AcetyL_CoA + Hexanoate (n-C6:0) → Acetate + HexanoyL_CoA (n-C6:0CoA)  (cytosol)
   Genes: cg2840 and cg2592 Closed in the default model.

37. Lyxose isomerase, EC 5.3.1.-
   L_Lyxose → L_Xylulose  (cytosol)
   Genes: cg2704 Closed in the default model.

38. maltose O-acetyltransferase, EC 2.3.1.79
   AcetyL_CoA + Maltose → Acetyl-maltose + CoA  (cytosol)
   Genes: cg0180 Closed in the default model.

39. methylisocitrate lyase, EC 4.1.3.30
   methylisocitrate → Pyruvate + Succinate  (cytosol)
   Genes: cg0760 and cg0797 Closed in the default model.

40. MethylmalonyL_CoA mutase, EC 5.4.99.2
   SuccinyL_CoA → (R) MethylmalonyL CoA  (cytosol)
   Genes: cg1725 and cg1726 Closed in the default model.

41. Phosphofructokinase, EC 2.7.1.11, 2.7.1.144, 2.7.1.56
   ATP + D_Tagatose 6-phosphate → ADP + H+ + D_Tagatose 1,6_Biphosphate  (cytosol)
   Genes: cg1409 Closed in the default model.

42. Phosphoglycolate phosphatase, EC 3.1.3.18
   2-Phosphoglycolate + H2O → Glycolate + Phosphate  (cytosol)
   Genes: cg2458 or cg1653 Closed in the default model.

43. phosphomannomutase, EC 5.4.2.8
   D_Mannose 1-phosphate → D_Mannose 6-phosphate  (cytosol)
   Genes: cg0788 or cg0854 Closed in the default model.

44. mannose-6-phosphate isomerase, EC 5.3.1.8
   D_Mannose 6-phosphate → D_Fructose 6-phosphate  (cytosol)
   Genes: cg0856 Closed in the default model.

45. UDP-N-acetyL_D_glucosamine pyrophosphohydrolase, EC 3.6.1.45
   H2O + UDP-N-acetyL D glucosamine → N-AcetyL_D_glucosamine 1-phosphate + 2 H+ + UMP  (cytosol)

46. UDPglucose 4-epimerase, EC 5.1.3.2
   UDPglucose → UDPgalactose  (cytosol)
   Genes: cg2104

47. UDPgalactose pyrophosphohydrolase, EC 3.6.1.45
   H2O + UDPgalactose → alpha_D_Galactose 1-phosphate + 2 H+ + UMP  (cytosol)

48. UDPglucose pyrophosphohydrolase, EC 3.6.1.45, 3.6.1.8, 3.6.1.9
   H2O + UDPglucose → D_Glucose 1-phosphate + 2 H+ + UMP  (cytosol)
   Genes: cg0334 or cg3232

49. UDP_D_glucuronate pyrophosphohydrolase
   H2O + UDP D glucuronate → D_Glucuronate 1-phosphate + 2 H+ + UMP  (cytosol)

50. xylose isomerase, EC 5.3.1.5
   D_Xylose → D_Xylulose  (cytosol)
   Genes: cg0212 Closed in the default model.

51. xylulokinase, EC 2.7.1.17
   ATP + D_Xylulose → ADP + H+ + D_Xylulose 5-phosphate  (cytosol)
   Genes: cg0147 Closed in the default model.

52. galactokinase, EC 2.7.1.6
   ATP + D_Galactose → ADP + alpha_D_Galactose 1-phosphate + H+  (cytosol)
   Genes: cg2452 Closed in the default model.

53. 2_Methylcitrate dehydratase, EC 4.2.1.79
   2_Methylcitrate → cis-2_Methylaconitate + H2O  (cytosol)
   Genes: cg0759 or cg0796 or cg2796 Closed in the default model.

Genes: cg2931, cg0134, cg0870, cg1048, cg2929, cg0400, cg1423, cg2714, cg2953, cg2523, cg2933, cg1160, cg3334, cg1049, cg1724, cg3141, cg0458, cg0045, cg0046, cg2120, cg2927, cg1267, cg2119, cg1492, cg1700, cg2928, cg0180, cg0502, cg2958, cg3198, cg2732, cg3336, cg2731, cg2312, cg2716, cg2840, cg2592, cg2704, cg0856, cg0760, cg0797, cg1725, cg1726, cg1409, cg2458, cg1653, cg2800, cg0788, cg0854, cg1546, cg2554, cg2909, cg2907, cg2104, cg0334, cg3232, cg0212, cg0147, cg2452, cg0143, cg0759, cg0796, cg2796